# Nucleotide metabolism - Sinorhizobium terangae
KEGG pathway steg01232
Organism: Sinorhizobium terangae (Prokaryotes > Bacteria > Alphaproteobacteria > Sinorhizobium)
Projected from a reference pathway through KEGG orthologs, so not all of it need apply to this organism.
Class: Pathway map

Guanine ribonucleotide biosynthesis, IMP => GDP,GTP (module M00050, complete in this genome):
1. IMP => Xanthosine 5'-phosphate. IMP + NAD+ + H2O <=> Xanthosine 5'-phosphate + NADH + H+ (R01130, EC 1.1.1.205). Catalysed by IMP dehydrogenase: guaB (QA637_01845).
2. Xanthosine 5'-phosphate => GMP. ATP + Xanthosine 5'-phosphate + Ammonia <=> AMP + Diphosphate + GMP (R01230, EC 6.3.5.2). Catalysed by GMP synthase (glutamine-hydrolysing): QA637_15640, guaA (QA637_18395). Alternatively: ATP + Xanthosine 5'-phosphate + L-Glutamine + H2O <=> AMP + Diphosphate + GMP + L-Glutamate (R01231, EC 6.3.5.2). Catalysed by GMP synthase (glutamine-hydrolysing): QA637_15640, guaA.
3. GMP <=> GDP. ATP + GMP <=> ADP + GDP (R00332, EC 2.7.4.8). Catalysed by guanylate kinase: gmk (QA637_03870).
4. GDP <=> GTP. ATP + GDP <=> ADP + GTP (R00330, EC 2.7.4.6). Catalysed by nucleoside-diphosphate kinase: ndk (QA637_03955).

Pyrimidine ribonucleotide biosynthesis, UMP => UDP/UTP,CDP/CTP (module M00052, complete in this genome):
1. UMP <=> UDP. ATP + UMP <=> ADP + UDP (R00158, EC 2.7.4.22). Catalysed by uridylate kinase: pyrH (QA637_05695).
2. UDP <=> UTP. ATP + UDP <=> ADP + UTP (R00156, EC 2.7.4.6). Catalysed by nucleoside-diphosphate kinase: ndk.
3. UTP => CTP. ATP + UTP + Ammonia <=> ADP + Orthophosphate + CTP (R00571, EC 6.3.4.2). Catalysed by CTP synthase: QA637_05415. Alternatively: ATP + UTP + L-Glutamine + H2O <=> ADP + Orthophosphate + CTP + L-Glutamate (R00573, EC 6.3.4.2). Catalysed by CTP synthase: QA637_05415.
4. CTP <=> CDP. ATP + CDP <=> ADP + CTP (R00570, EC 2.7.4.6). Catalysed by nucleoside-diphosphate kinase: ndk.

Adenine ribonucleotide degradation, AMP => Urate (module M00958, complete in this genome):
1. AMP => IMP. Reaction R00181. No gene is listed for this step.
2. IMP => Inosine. IMP + H2O <=> Inosine + Orthophosphate (R01126, EC 3.1.3.5). Catalysed by 5'/3'-nucleotidase: surE (QA637_05870); 5'-nucleotidase / UDP-sugar diphosphatase: QA637_14215.
3. From the substrate of step 1: AMP => Adenosine. AMP + H2O <=> Adenosine + Orthophosphate (R00183, EC 3.1.3.5). Catalysed by 5'/3'-nucleotidase: surE; 5'-nucleotidase / UDP-sugar diphosphatase: QA637_14215.
4. Adenosine => Inosine. Adenosine + H2O <=> Inosine + Ammonia (R01560, EC 3.5.4.4). Catalysed by adenosine deaminase: QA637_17385; purine-nucleoside/S-methyl-5'-thioadenosine phosphorylase / adenosine deaminase: pgeF (QA637_11735).
5. Inosine <=> Hypoxanthine. Inosine + Orthophosphate <=> Hypoxanthine + alpha-D-Ribose 1-phosphate (R01863, EC 2.4.2.1). Catalysed by purine-nucleoside phosphorylase: QA637_17365; purine-nucleoside/S-methyl-5'-thioadenosine phosphorylase / adenosine deaminase: pgeF.
6. Hypoxanthine => Xanthine. Hypoxanthine + NAD+ + H2O <=> Xanthine + NADH + H+ (R01768, EC 1.17.1.4). Catalysed by xanthine dehydrogenase YagR molybdenum-binding subunit: QA637_08730, QA637_25320; xanthine dehydrogenase YagS FAD-binding subunit: QA637_08735, QA637_25315; xanthine dehydrogenase small subunit: xdhA (QA637_12100), xdhA (QA637_24880); xanthine dehydrogenase large subunit: xdhB (QA637_12105), xdhB (QA637_24875); xanthine dehydrogenase YagT iron-sulfur-binding subunit: QA637_08740, paoA (QA637_25310).
7. Xanthine => Urate. Xanthine + NAD+ + H2O <=> Urate + NADH + H+ (R02103, EC 1.17.1.4). Catalysed by xanthine dehydrogenase YagR molybdenum-binding subunit: QA637_08730, QA637_25320; xanthine dehydrogenase YagS FAD-binding subunit: QA637_08735, QA637_25315; xanthine dehydrogenase small subunit: xdhA; xanthine dehydrogenase large subunit: xdhB; xanthine dehydrogenase YagT iron-sulfur-binding subunit: QA637_08740, paoA.

Adenine ribonucleotide biosynthesis, IMP => ADP,ATP (module M00049, complete in this genome):
1. IMP => N6-(1,2-Dicarboxyethyl)-AMP. GTP + IMP + L-Aspartate <=> GDP + Orthophosphate + N6-(1,2-Dicarboxyethyl)-AMP (R01135, EC 6.3.4.4). Catalysed by adenylosuccinate synthase: QA637_13800.
2. N6-(1,2-Dicarboxyethyl)-AMP => AMP. N6-(1,2-Dicarboxyethyl)-AMP <=> Fumarate + AMP (R01083, EC 4.3.2.2). Catalysed by adenylosuccinate lyase: purB (QA637_07400).
3. AMP <=> ADP. ATP + AMP <=> 2 ADP (R00127, EC 2.7.4.3). Catalysed by adenylate kinase: QA637_05055.
4. ADP <=> ATP. ATP + NDP <=> ADP + Nucleoside triphosphate (R00331, EC 2.7.4.6). Catalysed by nucleoside-diphosphate kinase: ndk.

Guanine ribonucleotide degradation, GMP => Urate (module M00959, complete in this genome):
1. GMP => Guanosine. GMP + H2O <=> Guanosine + Orthophosphate (R01227, EC 3.1.3.5). Catalysed by 5'/3'-nucleotidase: surE; 5'-nucleotidase / UDP-sugar diphosphatase: QA637_14215.
2. Guanosine <=> Guanine. Guanosine + Orthophosphate <=> Guanine + alpha-D-Ribose 1-phosphate (R02147, EC 2.4.2.1). Catalysed by purine-nucleoside phosphorylase: QA637_17365; purine-nucleoside/S-methyl-5'-thioadenosine phosphorylase / adenosine deaminase: pgeF.
3. Guanine => Xanthine. Guanine + H2O <=> Xanthine + Ammonia (R01676, EC 3.5.4.3). Catalysed by guanine deaminase: guaD (QA637_12125), guaD (QA637_24840).
4. Xanthine => Urate. Reaction R02103 (QA637_08730, QA637_25320, QA637_08735, QA637_25315, xdhA, xdhB, QA637_08740, paoA), as in step 7 of module M00958.

Deoxyribonucleotide biosynthesis, ADP/GDP/CDP/UDP => dATP/dGTP/dCTP/dUTP (module M00053, partly present):
1. ADP => dADP. dADP + Thioredoxin disulfide + H2O <=> Thioredoxin + ADP (R02017, EC 1.17.4.1). Catalysed by ribonucleoside-diphosphate reductase alpha chain: QA637_06810.
2. dADP <=> dATP. ATP + dADP <=> ADP + dATP (R01137, EC 2.7.4.6). Catalysed by nucleoside-diphosphate kinase: ndk.
3. New starting compound: GDP => dGDP. dGDP + Thioredoxin disulfide + H2O <=> GDP + Thioredoxin (R02019, EC 1.17.4.1). Catalysed by ribonucleoside-diphosphate reductase alpha chain: QA637_06810.
4. dGDP <=> dGTP. ATP + dGDP <=> ADP + dGTP (R01857, EC 2.7.4.6). Catalysed by nucleoside-diphosphate kinase: ndk.
5. New starting compound: CDP => dCDP. dCDP + Thioredoxin disulfide + H2O <=> Thioredoxin + CDP (R02024, EC 1.17.4.1). Catalysed by ribonucleoside-diphosphate reductase alpha chain: QA637_06810.
6. dCDP <=> dCTP. ATP + dCDP <=> ADP + dCTP (R02326, EC 2.7.4.6). Catalysed by nucleoside-diphosphate kinase: ndk.
7. New starting compound: UDP <=> dUDP. dUDP + Thioredoxin disulfide + H2O <=> Thioredoxin + UDP (R02018, EC 1.17.4.1). Catalysed by ribonucleoside-diphosphate reductase alpha chain: QA637_06810.
8. dUDP <=> dUTP. ATP + dUDP <=> ADP + dUTP (R02331, EC 2.7.4.6). Catalysed by nucleoside-diphosphate kinase: ndk.

Pyrimidine deoxyribonucleotide biosynthesis, UDP => dTTP (module M00938, partly present):
1. UDP <=> dUDP. Reaction R02018 (QA637_06810), as in step 7 of module M00053.
2. dUDP <=> dUTP. Reaction R02331 (ndk), as in step 8 of module M00053.
3. dUTP => dUMP. dUTP + H2O <=> dUMP + Diphosphate (R02100, EC 3.6.1.23). Catalysed by dUTP diphosphatase: dut (QA637_18580).
4. dUMP => dTMP. dUMP + 5,10-Methylenetetrahydrofolate <=> Dihydrofolate + dTMP (R02101, EC 2.1.1.45). Catalysed by thymidylate synthase: QA637_10670.
5. dTMP => dTDP. ATP + dTMP <=> ADP + dTDP (R02094, EC 2.7.4.9). Catalysed by dTMP kinase: tmk (QA637_06610).
6. dTDP <=> dTTP. ATP + dTDP <=> ADP + dTTP (R02093, EC 2.7.4.6). Catalysed by nucleoside-diphosphate kinase: ndk.

Further reactions:
  AMP => Adenine. AMP + H2O <=> Adenine + D-Ribose 5-phosphate (R00182, EC 3.2.2.4). Catalysed by AMP nucleosidase: QA637_03415.
  Adenine <=> AMP. AMP + Diphosphate <=> Adenine + 5-Phospho-alpha-D-ribose 1-diphosphate (R00190, EC 2.4.2.7). Catalysed by adenine phosphoribosyltransferase: QA637_11830.
  Adenine => Hypoxanthine. Adenine + H2O <=> Hypoxanthine + Ammonia (R01244, EC 3.5.4.2). Catalysed by adenine deaminase: ade (QA637_12025).
  Hypoxanthine => IMP. IMP + Diphosphate <=> Hypoxanthine + 5-Phospho-alpha-D-ribose 1-diphosphate (R01132, EC 2.4.2.8). Catalysed by hypoxanthine phosphoribosyltransferase: hpt (QA637_13460).
  dGTP => Deoxyguanosine. dGTP + H2O <=> Deoxyguanosine + Triphosphate (R01856, EC 3.1.5.1). Catalysed by dGTPase: QA637_05815.
  dGMP => Deoxyguanosine. dGMP + H2O <=> Deoxyguanosine + Orthophosphate (R01968, EC 3.1.3.5, 3.1.3.89). Catalysed by 5'/3'-nucleotidase: surE; 5'-nucleotidase: QA637_03665; 5'-nucleotidase / UDP-sugar diphosphatase: QA637_14215.
  Deoxyguanosine <=> Guanine. Deoxyguanosine + Orthophosphate <=> Guanine + 2-Deoxy-D-ribose 1-phosphate (R01969, EC 2.4.2.1). Catalysed by purine-nucleoside phosphorylase: QA637_17365.
  Guanine => GMP. GMP + Diphosphate <=> Guanine + 5-Phospho-alpha-D-ribose 1-diphosphate (R01229, EC 2.4.2.22, 2.4.2.8). Catalysed by hypoxanthine phosphoribosyltransferase: hpt; xanthine phosphoribosyltransferase: gpt (QA637_06340).
  dGMP <=> dGDP. ATP + dGMP <=> ADP + dGDP (R02090, EC 2.7.4.8). Catalysed by guanylate kinase: gmk.
  Cytosine => Uracil. Cytosine + H2O <=> Uracil + Ammonia (R00974, EC 3.5.4.1). Catalysed by cytosine/creatinine deaminase: QA637_23620.
  Uracil => UMP. UMP + Diphosphate <=> Uracil + 5-Phospho-alpha-D-ribose 1-diphosphate (R00966, EC 2.4.2.9). Catalysed by uracil phosphoribosyltransferase: upp (QA637_17380).
  UMP => Uridine. UMP + H2O <=> Uridine + Orthophosphate (R00963, EC 3.1.3.5). Catalysed by 5'/3'-nucleotidase: surE; 5'-nucleotidase / UDP-sugar diphosphatase: QA637_14215.
  CMP => Cytidine. CMP + H2O <=> Cytidine + Orthophosphate (R00511, EC 3.1.3.5). Catalysed by 5'/3'-nucleotidase: surE; 5'-nucleotidase / UDP-sugar diphosphatase: QA637_14215.
  CMP <=> CDP. ATP + CMP <=> ADP + CDP (R00512, EC 2.7.4.25). Catalysed by CMP/dCMP kinase: cmk (QA637_18010).
  Cytidine => Uridine. Cytidine + H2O <=> Uridine + Ammonia (R01878, EC 3.5.4.5). Catalysed by cytidine deaminase: QA637_17360.
  dUMP => dUDP. ATP + dUMP <=> ADP + dUDP (R02098, EC 2.7.4.9). Catalysed by dTMP kinase: tmk.
  dUMP => Deoxyuridine. dUMP + H2O <=> Deoxyuridine + Orthophosphate (R02102, EC 3.1.3.5, 3.1.3.89). Catalysed by 5'/3'-nucleotidase: surE; 5'-nucleotidase: QA637_03665; 5'-nucleotidase / UDP-sugar diphosphatase: QA637_14215.
  Deoxyuridine => dUMP. ATP + Deoxyuridine <=> ADP + dUMP (R02099, EC 2.7.1.21). Catalysed by thymidine kinase: QA637_11990.
  dCMP => Deoxycytidine. dCMP + H2O <=> Deoxycytidine + Orthophosphate (R01664, EC 3.1.3.5, 3.1.3.89). Catalysed by 5'/3'-nucleotidase: surE; 5'-nucleotidase: QA637_03665; 5'-nucleotidase / UDP-sugar diphosphatase: QA637_14215.
  dCMP <=> dCDP. ATP + dCMP <=> ADP + dCDP (R01665, EC 2.7.4.25). Catalysed by CMP/dCMP kinase: cmk.
  Deoxycytidine => Deoxyuridine. Deoxycytidine + H2O <=> Deoxyuridine + Ammonia (R02485, EC 3.5.4.5). Catalysed by cytidine deaminase: QA637_17360.
  dCTP => dUTP. dCTP + H2O <=> dUTP + Ammonia (R02325, EC 3.5.4.13). Catalysed by dCTP deaminase: QA637_00735.
  dTMP => Thymidine. dTMP + H2O <=> Thymidine + Orthophosphate (R01569, EC 3.1.3.5, 3.1.3.89). Catalysed by 5'/3'-nucleotidase: surE; 5'-nucleotidase: QA637_03665; 5'-nucleotidase / UDP-sugar diphosphatase: QA637_14215.
  Thymidine => dTMP. ATP + Thymidine <=> ADP + dTMP (R01567, EC 2.7.1.21). Catalysed by thymidine kinase: QA637_11990.
  Thymidine <=> Thymine. Thymidine + Orthophosphate <=> Thymine + 2-Deoxy-D-ribose 1-phosphate (R01570, EC 2.4.2.4). Catalysed by thymidine phosphorylase: deoA (QA637_17370).
  dTTP => dTMP. dTTP + H2O <=> dTMP + Diphosphate (R11323, EC 3.6.1.9, 3.6.1.-). Catalysed by nucleoside triphosphate diphosphatase: mazG (QA637_05545); nucleoside triphosphate pyrophosphatase: QA637_01100, QA637_16710.
  Adenosine <=> Adenine. Adenosine + Orthophosphate <=> Adenine + alpha-D-Ribose 1-phosphate (R01561, EC 2.4.2.1). Catalysed by purine-nucleoside phosphorylase: QA637_17365; purine-nucleoside/S-methyl-5'-thioadenosine phosphorylase / adenosine deaminase: pgeF.
  Xanthine => Xanthosine 5'-phosphate. Xanthosine 5'-phosphate + Diphosphate <=> Xanthine + 5-Phospho-alpha-D-ribose 1-diphosphate (R02142, EC 2.4.2.22, 2.4.2.8). Catalysed by hypoxanthine phosphoribosyltransferase: hpt; xanthine phosphoribosyltransferase: gpt.
  Xanthosine 5'-phosphate => Xanthosine. Xanthosine 5'-phosphate + H2O <=> Xanthosine + Orthophosphate (R02719, EC 3.1.3.5). Catalysed by 5'/3'-nucleotidase: surE; 5'-nucleotidase / UDP-sugar diphosphatase: QA637_14215.
  Xanthosine <=> Xanthine. Xanthosine + Orthophosphate <=> Xanthine + alpha-D-Ribose 1-phosphate (R02297, EC 2.4.2.1). Catalysed by purine-nucleoside phosphorylase: QA637_17365.
  ATP => AMP. ATP + H2O <=> AMP + Diphosphate (R00087, EC 3.6.1.9). Catalysed by nucleoside triphosphate diphosphatase: mazG.
  GTP => GMP. GTP + H2O <=> GMP + Diphosphate (R00426, EC 3.6.1.9). Catalysed by nucleoside triphosphate diphosphatase: mazG.
  UTP => UMP. UTP + H2O <=> UMP + Diphosphate (R00662, EC 3.6.1.9, 3.6.1.-). Catalysed by nucleoside triphosphate diphosphatase: mazG; nucleoside triphosphate pyrophosphatase: QA637_01100, QA637_16710.
  CTP => CMP. CTP + H2O <=> CMP + Diphosphate (R00515, EC 3.6.1.9, 3.6.1.-). Catalysed by nucleoside triphosphate diphosphatase: mazG; nucleoside triphosphate pyrophosphatase: QA637_01100, QA637_16710.
  XTP => Xanthosine 5'-phosphate. XTP + H2O <=> Xanthosine 5'-phosphate + Diphosphate (R02720, EC 3.6.1.66). Catalysed by XTP/dITP diphosphohydrolase: rdgB (QA637_00040).
  dIDP <=> dITP. ATP + dIDP <=> ADP + dITP (R03530, EC 2.7.4.6). Catalysed by nucleoside-diphosphate kinase: ndk.
  dITP => 2'-Deoxyinosine 5'-phosphate. dITP + H2O <=> 2'-Deoxyinosine 5'-phosphate + Diphosphate (R03531, EC 3.6.1.66). Catalysed by XTP/dITP diphosphohydrolase: rdgB.
  2'-Deoxyinosine 5'-phosphate => Deoxyinosine. 2'-Deoxyinosine 5'-phosphate + H2O <=> Deoxyinosine + Orthophosphate (R12958, EC 3.1.3.5, 3.1.3.89). Catalysed by 5'/3'-nucleotidase: surE; 5'-nucleotidase: QA637_03665; 5'-nucleotidase / UDP-sugar diphosphatase: QA637_14215.
  Deoxyinosine <=> Hypoxanthine. Deoxyinosine + Orthophosphate <=> Hypoxanthine + 2-Deoxy-D-ribose 1-phosphate (R02748, EC 2.4.2.1). Catalysed by purine-nucleoside phosphorylase: QA637_17365.
  IDP <=> ITP. ATP + IDP <=> ADP + ITP (R00722, EC 2.7.4.6). Catalysed by nucleoside-diphosphate kinase: ndk.
  dAMP <=> dADP. ATP + dAMP <=> ADP + dADP (R01547, EC 2.7.4.3). Catalysed by adenylate kinase: QA637_05055.
  dAMP => Deoxyadenosine. dAMP + H2O <=> Deoxyadenosine + Orthophosphate (R02088, EC 3.1.3.5, 3.1.3.89). Catalysed by 5'/3'-nucleotidase: surE; 5'-nucleotidase: QA637_03665; 5'-nucleotidase / UDP-sugar diphosphatase: QA637_14215.
  Deoxyadenosine => Deoxyinosine. Deoxyadenosine + H2O <=> Deoxyinosine + Ammonia (R02556, EC 3.5.4.4). Catalysed by adenosine deaminase: QA637_17385.
  Deoxyadenosine <=> Adenine. Deoxyadenosine + Orthophosphate <=> Adenine + 2-Deoxy-D-ribose 1-phosphate (R02557, EC 2.4.2.1). Catalysed by purine-nucleoside phosphorylase: QA637_17365.

Modules complete in this genome:
  Adenine ribonucleotide biosynthesis, IMP => ADP,ATP (M00049)
  Guanine ribonucleotide biosynthesis, IMP => GDP,GTP (M00050)
  Pyrimidine ribonucleotide biosynthesis, UMP => UDP/UTP,CDP/CTP (M00052)
  Guanine ribonucleotide degradation, GMP => Urate (M00959)
  Adenine ribonucleotide degradation, AMP => Urate (M00958)
